One subsystem of Path2Models BMID000000140248, a genome-scale metabolic model of Streptomyces coelicolor (strain ATCC BAA-471 / A3(2) / M145): 6 reactions and 5 genes.
The model assigns no subsystems; reactions are grouped by the KEGG pathway of their KEGG reaction, so a group may be only a fragment of its pathway. Arrows are two-way because the pipeline did not curate directions.

1. R09258, EC 2.3.1.-
   8 CoA + 8 CO(2) + 3,5,7,9,11,13,15-Heptaoxo-hexadecanoyl-[acp] ⇌ 8 malonyl-CoA(5-) + holo-[acyl-carrier protein]  (intracellular)
   Genes: SCO5089 or SCO5088 or SCO5087

2. R06635, EC 2.3.1.-
   7 CoA + 7 CO(2) + 3,5,7,9,11,13,15-Heptaoxo-hexadecanoyl-[acp] ⇌ acetyl-CoA(4-) + 7 malonyl-CoA(5-) + holo-[acyl-carrier protein]  (intracellular)
   Genes: SCO5089 or SCO5088 or SCO5087

3. R06637, EC 2.3.1.-
   7 CoA + 7 CO(2) + 3,5,7,9,11,13,15-Heptaoxo-octadecanoyl-[acp] ⇌ butanoyl-CoA + 7 malonyl-CoA(5-) + holo-[acyl-carrier protein]  (intracellular)
   Genes: SCO5089 or SCO5088 or SCO5087

4. R09259
   3,5,7,9,11,13,15-Heptaoxo-hexadecanoyl-[acp] ⇌ 7,9,12-Octaketide intermediate 1  (intracellular)
   Genes: SCO5089 or SCO5088 or SCO5087

5. R09262, EC 1.1.1.-
   H(+) + 7,9,12-Octaketide intermediate 1 + NADPH ⇌ 7,9,12-Octaketide intermediate 2 + NADP(+)  (intracellular)
   Genes: SCO5086

6. R09265, EC 4.2.1.-
   7,9,12-Octaketide intermediate 2 ⇌ 7,9,12-Octaketide intermediate 3 + 2 H2O  (intracellular)
   Genes: SCO5090

Genes: SCO5090, SCO5086, SCO5089, SCO5088, SCO5087

Subsystem: Biosynthesis of type II polyketide backbone